AGORA2 Staphylococcus aureus M0663: Phenylalanine metabolism
Organism: Staphylococcus aureus M0663
11 reactions and 11 genes.

1. 3-deoxy-D-arabino-heptulosonate 7-phosphate synthetase (DDPA), EC 4.1.2.15
   D-Erythrose 4-phosphate + H2O + Phosphoenolpyruvate => 2-Dehydro-3-deoxy-D-arabino-heptonate 7-phosphate + phosphate  (cytosol)
   Genes: unknown gene and B459_RS16195 and unknown gene
   MetaNetX MNXR1486

2. 3-dehydroquinate synthase (DHQS), EC 4.2.3.4
   2-Dehydro-3-deoxy-D-arabino-heptonate 7-phosphate => 3-Dehydroquinate + phosphate  (cytosol)
   Genes: B459_RS14640
   MetaNetX MNXR1594

3. 3-dehydroquinate dehydratase, irreversible (DHQTi), EC 4.2.1.10
   3-Dehydroquinate => 3-Dehydroshikimate + H2O  (cytosol)
   Genes: B459_RS11470
   MetaNetX MNXR55233

4. shikimate dehydrogenase (SHK3Dr), EC 1.1.1.25
   3-Dehydroshikimate + H+ + NADPH <=> NADP+ + Shikimate  (cytosol)
   Genes: B459_RS15545
   MetaNetX MNXR55917

5. shikimate kinase (SHKK), EC 2.7.1.71
   ATP + Shikimate => ADP + H+ + Shikimate 5-phosphate  (cytosol)
   Genes: 1213723.3.1490_1.peg
   MetaNetX MNXR4842

6. 3-phosphoshikimate 1-carboxyvinyltransferase (PSCVT), EC 2.5.1.19
   Phosphoenolpyruvate + Shikimate 5-phosphate <=> 5-O-(1-Carboxyvinyl)-3-phosphoshikimate + phosphate  (cytosol)
   Genes: 1213723.3.1361_6.peg
   MetaNetX MNXR4464

7. chorismate synthase (CHORS), EC 4.2.3.5
   5-O-(1-Carboxyvinyl)-3-phosphoshikimate => chorismate + phosphate  (cytosol)
   Genes: 1213723.3.1363.peg
   MetaNetX MNXR1160

8. chorismate mutase (CHORM), EC 5.4.99.5
   chorismate => Prephenate  (cytosol)
   Genes: 1213723.3.1679_10.peg
   MetaNetX MNXR1159

9. L-arogenate:2-oxoglutarate aminotransferase (LARGNAT), EC 2.6.1.57
   L-Arogenate + Oxaloacetate <=> L-aspartate + Prephenate  (cytosol)
   Genes: 1213723.3.1884_21.peg or 1213723.3.637_17.peg
   MetaNetX MNXR8691

10. prephenate dehydratase (PPNDH), EC 4.2.1.51
   H+ + Prephenate => CO2 + H2O + keto-phenylpyruvate  (cytosol)
   Genes: 1213723.3.1853_13.peg
   MetaNetX MNXR4404

11. Phenylalanine Transaminase (PHETA1), EC 2.6.1.1, 2.6.1.42, 2.6.1.5, 2.6.1.57, 2.6.1.58, 2.6.1.9
   2-Oxoglutarate + L-phenylalanine <=> L-glutamate + keto-phenylpyruvate  (cytosol)
   Genes: 1213723.3.1884_21.peg or 1213723.3.637_17.peg
   Rhea 25155; KEGG R00694; MetaNetX MNXR102631